A KEGG organism pathway
Organism: Taeniopygia guttata (zebra finch) (Eukaryotes > Animals > Birds > Passeriformes) (part 5 of 12)
Projected from a reference pathway through KEGG orthologs, so not all of it need apply to this organism.

Reaction sequence 84
(2) L-Fucose 1-phosphate <=> GDP-L-fucose. GTP + L-Fucose 1-phosphate <=> Diphosphate + GDP-L-fucose (R01951, EC 2.7.7.30). Catalysed by fucose-1-phosphate guanylyltransferase: FPGT (100218973).

Reaction sequence 85 (genes listed for only part of it)
(1) Cholesterol <=> 7alpha-Hydroxycholesterol. Cholesterol + Oxygen + [Reduced NADPH---hemoprotein reductase] <=> 7alpha-Hydroxycholesterol + [Oxidized NADPH---hemoprotein reductase] + H2O (R01463, EC 1.14.14.23). Catalysed by cholesterol 7alpha-monooxygenase: CYP7A1 (100225999).
(2) 7alpha-Hydroxycholesterol <=> 7alpha-Hydroxycholest-4-en-3-one. 7alpha-Hydroxycholesterol + NAD+ <=> 7alpha-Hydroxycholest-4-en-3-one + NADH + H+ (R04263, EC 1.1.1.181). Catalysed by cholest-5-ene-3beta,7alpha-diol 3beta-dehydrogenase: HSD3B7 (115497474).
(3) 7alpha-Hydroxycholest-4-en-3-one <=> 4-Cholesten-7alpha,12alpha-diol-3-one. 7alpha-Hydroxycholest-4-en-3-one + [Reduced NADPH---hemoprotein reductase] + Oxygen <=> 4-Cholesten-7alpha,12alpha-diol-3-one + [Oxidized NADPH---hemoprotein reductase] + H2O (R04826, EC 1.14.14.139). Catalysed by sterol 12-alpha-hydroxylase: CYP8B1 (100217899).
(4) 4-Cholesten-7alpha,12alpha-diol-3-one <=> 7alpha,12alpha-Dihydroxy-5beta-cholestan-3-one. 7alpha,12alpha-Dihydroxy-5beta-cholestan-3-one + NADP+ <=> 4-Cholesten-7alpha,12alpha-diol-3-one + NADPH + H+ (R04823, EC 1.3.1.3). Catalysed by 3-oxo-5-beta-steroid 4-dehydrogenase: AKR1D1 (100228769).
(5) 7alpha,12alpha-Dihydroxy-5beta-cholestan-3-one <=> 3alpha,7alpha,12alpha-Trihydroxy-5beta-cholestane. Reaction R04824 or R04825. No gene is listed for this step.
(6) 3alpha,7alpha,12alpha-Trihydroxy-5beta-cholestane <=> 3alpha,7alpha,12alpha,26-Tetrahydroxy-5beta-cholestane. 3alpha,7alpha,12alpha-Trihydroxy-5beta-cholestane + Oxygen + 2 H+ + 2 Reduced adrenal ferredoxin <=> 3alpha,7alpha,12alpha,26-Tetrahydroxy-5beta-cholestane + H2O + 2 Oxidized adrenal ferredoxin (R04807, EC 1.14.15.15). Catalysed by cholestanetriol 26-monooxygenase: CYP27A1 (100232323).
(7) 3alpha,7alpha,12alpha,26-Tetrahydroxy-5beta-cholestane <=> 3alpha,7alpha,12alpha-Trihydroxy-5beta-cholestan-26-al (R08759, EC 1.14.15.15). Catalysed by cholestanetriol 26-monooxygenase: CYP27A1.
(8) 3alpha,7alpha,12alpha-Trihydroxy-5beta-cholestan-26-al <=> 3alpha,7alpha,12alpha-Trihydroxy-5beta-cholestanoate. 3alpha,7alpha,12alpha-Trihydroxy-5beta-cholestan-26-al + Oxygen + 2 H+ + 2 Reduced adrenal ferredoxin <=> 3alpha,7alpha,12alpha-Trihydroxy-5beta-cholestanoate + H2O + 2 Oxidized adrenal ferredoxin (R08761, EC 1.14.15.15). Catalysed by cholestanetriol 26-monooxygenase: CYP27A1.
(9) 3alpha,7alpha,12alpha-Trihydroxy-5beta-cholestanoate <=> (25R)-3alpha,7alpha,12alpha-Trihydroxy-5beta-cholestan-26-oyl-CoA. Reaction R08733. No gene is listed for this step.
(10) (25R)-3alpha,7alpha,12alpha-Trihydroxy-5beta-cholestan-26-oyl-CoA <=> (25S)-3alpha,7alpha,12alpha-Trihydroxy-5beta-cholestan-26-oyl-CoA (R08734, EC 5.1.99.4). Catalysed by alpha-methylacyl-CoA racemase: AMACR (100217501).
(11) (25S)-3alpha,7alpha,12alpha-Trihydroxy-5beta-cholestan-26-oyl-CoA <=> (24E)-3alpha,7alpha,12alpha-Trihydroxy-5beta-cholest-24-enoyl-CoA. Reaction R08735 (ACOX2), as in step 1 of reaction sequence 18.
(12) (24E)-3alpha,7alpha,12alpha-Trihydroxy-5beta-cholest-24-enoyl-CoA <=> (24R,25R)-3alpha,7alpha,12alpha,24-Tetrahydroxy-5beta-cholestanoyl-CoA. Reaction R04813 (HSD17B4), as in step 2 of reaction sequence 18.
(13) (24R,25R)-3alpha,7alpha,12alpha,24-Tetrahydroxy-5beta-cholestanoyl-CoA <=> 3alpha,7alpha,12alpha-Trihydroxy-5beta-24-oxocholestanoyl-CoA. Reaction R04812 (HSD17B4), as in step 3 of reaction sequence 18.
(14) 3alpha,7alpha,12alpha-Trihydroxy-5beta-24-oxocholestanoyl-CoA <=> Choloyl-CoA. Reaction R03719 (SCP2), as in step 4 of reaction sequence 18.
(15) Choloyl-CoA <=> Cholic acid. Choloyl-CoA + H2O <=> Cholic acid + CoA (R07296, EC 3.1.2.27). Catalysed by bile acid-CoA:amino acid N-acyltransferase: 115495423; acyl-CoA thioesterase 8: ACOT8 (100226822).
(16) From the product of step 2: 7alpha-Hydroxycholest-4-en-3-one <=> 7alpha-Hydroxy-5beta-cholestan-3-one. 7alpha-Hydroxy-5beta-cholestan-3-one + NADP+ <=> 7alpha-Hydroxycholest-4-en-3-one + NADPH + H+ (R04817, EC 1.3.1.3). Catalysed by 3-oxo-5-beta-steroid 4-dehydrogenase: AKR1D1.
(17) 7alpha-Hydroxy-5beta-cholestan-3-one <=> 3alpha,7alpha-Dihydroxy-5beta-cholestane. Reaction R04818 or R04819. No gene is listed for this step.
(18) 3alpha,7alpha-Dihydroxy-5beta-cholestane <=> 3alpha,7alpha,26-Trihydroxy-5beta-cholestane. 3alpha,7alpha-Dihydroxy-5beta-cholestane + Oxygen + 2 H+ + 2 Reduced adrenal ferredoxin <=> 3alpha,7alpha,26-Trihydroxy-5beta-cholestane + H2O + 2 Oxidized adrenal ferredoxin (R04806, EC 1.14.15.15). Catalysed by cholestanetriol 26-monooxygenase: CYP27A1.
(19) 3alpha,7alpha,26-Trihydroxy-5beta-cholestane <=> 3alpha,7alpha-Dihydroxy-5beta-cholestan-26-al (R08758, EC 1.14.15.15). Catalysed by cholestanetriol 26-monooxygenase: CYP27A1.
(20) 3alpha,7alpha-Dihydroxy-5beta-cholestan-26-al <=> 3alpha,7alpha-Dihydroxy-5beta-cholestanate. 3alpha,7alpha-Dihydroxy-5beta-cholestan-26-al + Oxygen + 2 H+ + 2 Reduced adrenal ferredoxin <=> 3alpha,7alpha-Dihydroxy-5beta-cholestanate + H2O + 2 Oxidized adrenal ferredoxin (R08760, EC 1.14.15.15). Catalysed by cholestanetriol 26-monooxygenase: CYP27A1.
(21) 3alpha,7alpha-Dihydroxy-5beta-cholestanate <=> (25R)-3alpha,7alpha-Dihydroxy-5beta-cholestanoyl-CoA. Reaction R08738. No gene is listed for this step.
(22) (25R)-3alpha,7alpha-Dihydroxy-5beta-cholestanoyl-CoA <=> (25S)-3alpha,7alpha-Dihydroxy-5beta-cholestanoyl-CoA (R08739, EC 5.1.99.4). Catalysed by alpha-methylacyl-CoA racemase: AMACR.
(23) (25S)-3alpha,7alpha-Dihydroxy-5beta-cholestanoyl-CoA <=> (24E)-3alpha,7alpha-Dihydroxy-5beta-cholest-24-enoyl-CoA. Reaction R08740 (ACOX2), as in step 5 of reaction sequence 18.
(24) (24E)-3alpha,7alpha-Dihydroxy-5beta-cholest-24-enoyl-CoA <=> (24R,25R)-3alpha,7alpha,24-Trihydroxy-5beta-cholestanoyl-CoA. Reaction R04809 (HSD17B4), as in step 6 of reaction sequence 18.
(25) (24R,25R)-3alpha,7alpha,24-Trihydroxy-5beta-cholestanoyl-CoA <=> 3alpha,7alpha-Dihydroxy-5beta-24-oxocholestanoyl-CoA. Reaction R04810 (HSD17B4), as in step 7 of reaction sequence 18.
(26) 3alpha,7alpha-Dihydroxy-5beta-24-oxocholestanoyl-CoA <=> Chenodeoxycholoyl-CoA. Reaction R04811 (SCP2), as in step 8 of reaction sequence 18.
(27) Chenodeoxycholoyl-CoA <=> Chenodeoxycholate. Chenodeoxycholate + CoA <=> Chenodeoxycholoyl-CoA + H2O (R03974, EC 3.1.2.27). Catalysed by bile acid-CoA:amino acid N-acyltransferase: 115495423; acyl-CoA thioesterase 8: ACOT8.

Reaction sequence 86 (genes listed for only part of it)
(1) trans,trans-Farnesyl diphosphate <=> Presqualene diphosphate. 2 trans,trans-Farnesyl diphosphate <=> Diphosphate + Presqualene diphosphate (R00702, EC 2.5.1.21). Catalysed by farnesyl-diphosphate farnesyltransferase: FDFT1 (100217567).
(2) Presqualene diphosphate <=> Squalene. Presqualene diphosphate + NADPH + H+ <=> Diphosphate + Squalene + NADP+ (R02872, EC 2.5.1.21). Catalysed by farnesyl-diphosphate farnesyltransferase: FDFT1.
(3) Squalene <=> (S)-2,3-Epoxysqualene. Squalene + Oxygen + [Reduced NADPH---hemoprotein reductase] <=> (S)-2,3-Epoxysqualene + [Oxidized NADPH---hemoprotein reductase] + H2O (R02874, EC 1.14.14.17). Catalysed by squalene monooxygenase: SQLE (100225604).
(4) (S)-2,3-Epoxysqualene <=> Lanosterol (R03199, EC 5.4.99.7). Catalysed by lanosterol synthase: LSS (100223318).
(5) Lanosterol <=> 4,4-Dimethyl-5alpha-cholesta-8,14,24-trien-3beta-ol. Lanosterol + 3 [Reduced NADPH---hemoprotein reductase] + 3 Oxygen <=> 4,4-Dimethyl-5alpha-cholesta-8,14,24-trien-3beta-ol + Formate + 3 [Oxidized NADPH---hemoprotein reductase] + 4 H2O (R05640, EC 1.14.14.154). Catalysed by sterol 14alpha-demethylase: CYP51A1 (100220976).
(6) 4,4-Dimethyl-5alpha-cholesta-8,14,24-trien-3beta-ol <=> 14-Demethyllanosterol. 14-Demethyllanosterol + NADP+ <=> 4,4-Dimethyl-5alpha-cholesta-8,14,24-trien-3beta-ol + NADPH + H+ (R05639, EC 1.3.1.70). Catalysed by Delta14-sterol reductase (lamin-B receptor): LBR (100221936).
(7) 14-Demethyllanosterol <=> 4alpha-Methylzymosterol-4-carboxylate. 14-Demethyllanosterol + 6 Ferrocytochrome b5 + 3 Oxygen + 6 H+ <=> 4alpha-Methylzymosterol-4-carboxylate + 6 Ferricytochrome b5 + 4 H2O (R07509, EC 1.14.18.9). Catalysed by methylsterol monooxygenase: MSMO1 (100222623).
(8) 4alpha-Methylzymosterol-4-carboxylate <=> 3-Keto-4-methylzymosterol. 4alpha-Methylzymosterol-4-carboxylate + NADP+ <=> 3-Keto-4-methylzymosterol + NADPH + H+ + CO2 (R07494, EC 1.1.1.170). Catalysed by sterol-4alpha-carboxylate 3-dehydrogenase (decarboxylating): NSDHL (100190543).
(9) 3-Keto-4-methylzymosterol <=> 4alpha-Methylzymosterol. 3-Keto-4-methylzymosterol + NADPH + H+ <=> 4alpha-Methylzymosterol + NADP+ (R07495, EC 1.1.1.270). Catalysed by 17beta-estradiol 17-dehydrogenase / 3beta-hydroxysteroid 3-dehydrogenase: HSD17B7 (100222823).
(10) 4alpha-Methylzymosterol <=> 4alpha-Carboxy-5alpha-cholesta-8,24-dien-3beta-ol. 4alpha-Methylzymosterol + 6 Ferrocytochrome b5 + 3 Oxygen + 6 H+ <=> 4alpha-Carboxy-5alpha-cholesta-8,24-dien-3beta-ol + 6 Ferricytochrome b5 + 4 H2O (R12403, EC 1.14.18.9). Catalysed by methylsterol monooxygenase: MSMO1.
(11) 4alpha-Carboxy-5alpha-cholesta-8,24-dien-3beta-ol <=> Zymosterone. 4alpha-Carboxy-5alpha-cholesta-8,24-dien-3beta-ol + NADP+ <=> Zymosterone + NADPH + H+ + CO2 (R12404, EC 1.1.1.170). Catalysed by sterol-4alpha-carboxylate 3-dehydrogenase (decarboxylating): NSDHL.
(12) Zymosterone <=> Zymosterol. Zymosterone + NADPH + H+ <=> Zymosterol + NADP+ (R12405, EC 1.1.1.270). Catalysed by 17beta-estradiol 17-dehydrogenase / 3beta-hydroxysteroid 3-dehydrogenase: HSD17B7.
(13) Zymosterol <=> 5alpha-Cholest-8-en-3beta-ol. Zymosterol + NADPH + H+ <=> 5alpha-Cholest-8-en-3beta-ol + NADP+ (R07498, EC 1.3.1.72). Catalysed by Delta24-sterol reductase: DHCR24 (100220338).
(14) 5alpha-Cholest-8-en-3beta-ol <=> Lathosterol. Reaction R03353. No gene is listed for this step.
(15) Lathosterol <=> 7-Dehydrocholesterol. Lathosterol + 2 Ferrocytochrome b5 + Oxygen + 2 H+ <=> 7-Dehydrocholesterol + 2 Ferricytochrome b5 + 2 H2O (R07215, EC 1.14.19.20). Catalysed by Delta7-sterol 5-desaturase: SC5D (100226384).
(16) 7-Dehydrocholesterol <=> Cholesterol. Cholesterol + NAD+ <=> 7-Dehydrocholesterol + NADH + H+ (R01451, EC 1.3.1.21). Catalysed by 7-dehydrocholesterol reductase: DHCR7 (100230558). Alternatively: Cholesterol + NADP+ <=> 7-Dehydrocholesterol + NADPH + H+ (R01456, EC 1.3.1.21). Catalysed by 7-dehydrocholesterol reductase: DHCR7.

Reaction sequence 87 (genes listed for only part of it)
(1) Dolichyl phosphate <=> N-Acetyl-D-glucosaminyldiphosphodolichol. UDP-N-acetyl-alpha-D-glucosamine + Dolichyl phosphate <=> UMP + N-Acetyl-D-glucosaminyldiphosphodolichol (R05969, EC 2.7.8.15). Catalysed by UDP-N-acetylglucosamine--dolichyl-phosphate N-acetylglucosaminephosphotransferase: DPAGT1 (100222476).
(2) N-Acetyl-D-glucosaminyldiphosphodolichol <=> N,N'-Chitobiosyldiphosphodolichol. UDP-N-acetyl-D-glucosamine + N-Acetyl-D-glucosaminyldiphosphodolichol <=> UDP + N,N'-Chitobiosyldiphosphodolichol (R05970, EC 2.4.1.141). Catalysed by beta-1,4-N-acetylglucosaminyltransferase: 100224572, 105759159; beta-1,4-N-acetylglucosaminyltransferase: ALG14 (100227409).
(3) N,N'-Chitobiosyldiphosphodolichol <=> (GlcNAc)2 (Man)1 (PP-Dol)1. GDP-D-mannose + N,N'-Chitobiosyldiphosphodolichol <=> GDP + G00003 (R05972, EC 2.4.1.142). Catalysed by beta-1,4-mannosyltransferase: ALG1 (100223607).
(4) (GlcNAc)2 (Man)1 (PP-Dol)1 <=> (GlcNAc)2 (Man)2 (PP-Dol)1. GDP-D-mannose + G00003 <=> GDP + G00004 (R05973, EC 2.4.1.132). Catalysed by alpha-1,3/alpha-1,6-mannosyltransferase: ALG2 (100190655).
(5) (GlcNAc)2 (Man)2 (PP-Dol)1 <=> (GlcNAc)2 (Man)3 (PP-Dol)1. GDP-D-mannose + G00004 <=> GDP + G00005 (R06238, EC 2.4.1.257). Catalysed by alpha-1,3/alpha-1,6-mannosyltransferase: ALG2.
(6) (GlcNAc)2 (Man)3 (PP-Dol)1 <=> (GlcNAc)2 (Man)4 (PP-Dol)1. G00005 + GDP-D-mannose <=> G10526 + GDP (R06127, EC 2.4.1.131). Catalysed by alpha-1,2-mannosyltransferase: ALG11 (100231100).
(7) (GlcNAc)2 (Man)4 (PP-Dol)1 <=> (GlcNAc)2 (Man)5 (PP-Dol)1. G10526 + GDP-D-mannose <=> G00006 + GDP (R06128, EC 2.4.1.131). Catalysed by alpha-1,2-mannosyltransferase: ALG11.
(8) (GlcNAc)2 (Man)5 (PP-Dol)1 <=> (GlcNAc)2 (Man)6 (PP-Dol)1. Dolichyl phosphate D-mannose + G00006 <=> Dolichyl phosphate + G10595 (R06258, EC 2.4.1.258). Catalysed by alpha-1,3-mannosyltransferase: ALG3 (100230731).
(9) (GlcNAc)2 (Man)6 (PP-Dol)1 <=> (GlcNAc)2 (Man)7 (PP-Dol)1. Dolichyl phosphate D-mannose + G10595 <=> Dolichyl phosphate + G10596 (R06259, EC 2.4.1.259). Catalysed by alpha-1,2-mannosyltransferase: ALG9 (100232104).
(10) (GlcNAc)2 (Man)7 (PP-Dol)1 <=> (GlcNAc)2 (Man)8 (PP-Dol)1. Dolichyl phosphate D-mannose + G10596 <=> Dolichyl phosphate + G10597 (R06260, EC 2.4.1.260). Catalysed by alpha-1,6-mannosyltransferase: ALG12 (100228059).
(11) (GlcNAc)2 (Man)8 (PP-Dol)1 <=> (GlcNAc)2 (Man)9 (PP-Dol)1. Dolichyl phosphate D-mannose + G10597 <=> Dolichyl phosphate + G00007 (R06261, EC 2.4.1.261). Catalysed by alpha-1,2-mannosyltransferase: ALG9.
(12) From the substrate of step 1: Dolichyl phosphate <=> Dolichyl beta-D-glucosyl phosphate. UDP-glucose + Dolichyl phosphate <=> UDP + Dolichyl beta-D-glucosyl phosphate (R01005, EC 2.4.1.117). Catalysed by dolichyl-phosphate beta-glucosyltransferase: ALG5 (100228219).
(13) Dolichyl beta-D-glucosyl phosphate + (GlcNAc)2 (Man)9 (PP-Dol)1 <=> (Glc)1 (GlcNAc)2 (Man)9 (PP-Dol)1. Dolichyl D-glucosyl phosphate + G00007 <=> Dolichyl phosphate + G10598 (R06262, EC 2.4.1.267). Catalysed by alpha-1,3-glucosyltransferase: ALG6 (100225071).
(14) (Glc)1 (GlcNAc)2 (Man)9 (PP-Dol)1 <=> (Glc)2 (GlcNAc)2 (Man)9 (PP-Dol)1. Dolichyl D-glucosyl phosphate + G10598 <=> Dolichyl phosphate + G10599 (R06263, EC 2.4.1.265). Catalysed by alpha-1,3-glucosyltransferase: ALG8 (100232627).
(15) (Glc)2 (GlcNAc)2 (Man)9 (PP-Dol)1 <=> (Glc)3 (GlcNAc)2 (Man)9 (PP-Dol)1. Reaction R06264. No gene is listed for this step.

Reaction sequence 88
(1) L-Leucine <=> 4-Methyl-2-oxopentanoate. L-Leucine + 2-Oxoglutarate <=> 4-Methyl-2-oxopentanoate + L-Glutamate (R01090, EC 2.6.1.42). Catalysed by branched-chain amino acid aminotransferase: BCAT1 (100225395).
(2) 4-Methyl-2-oxopentanoate + Enzyme N6-(lipoyl)lysine => [Dihydrolipoyllysine-residue (2-methylpropanoyl)transferase] S-(3-methylbutanoyl)dihydrolipoyllysine. 4-Methyl-2-oxopentanoate + Thiamin diphosphate <=> 3-Methyl-1-hydroxybutyl-ThPP + CO2 (R07601, EC 1.2.4.4). Catalysed by 2-oxoisovalerate dehydrogenase E1 component subunit beta: BCKDHB (100229803). Then: 3-Methyl-1-hydroxybutyl-ThPP + Enzyme N6-(lipoyl)lysine <=> [Dihydrolipoyllysine-residue (2-methylpropanoyl)transferase] S-(3-methylbutanoyl)dihydrolipoyllysine + Thiamin diphosphate (R07602, EC 1.2.4.4). Catalysed by 2-oxoisovalerate dehydrogenase E1 component subunit beta: BCKDHB.
(3) [Dihydrolipoyllysine-residue (2-methylpropanoyl)transferase] S-(3-methylbutanoyl)dihydrolipoyllysine <=> 3-Methylbutanoyl-CoA + Enzyme N6-(dihydrolipoyl)lysine. 3-Methylbutanoyl-CoA + Enzyme N6-(dihydrolipoyl)lysine <=> CoA + [Dihydrolipoyllysine-residue (2-methylpropanoyl)transferase] S-(3-methylbutanoyl)dihydrolipoyllysine (R04097, EC 2.3.1.168). Catalysed by 2-oxoisovalerate dehydrogenase E2 component (dihydrolipoyl transacylase): DBT (100229215).
(4) Enzyme N6-(dihydrolipoyl)lysine <=> Enzyme N6-(lipoyl)lysine. Reaction R07618 (DLD), as in step 6 of reaction sequence 4.
(5) From the product of step 3: 3-Methylbutanoyl-CoA <=> 3-Methylcrotonyl-CoA. 3-Methylbutanoyl-CoA + FAD <=> 3-Methylcrotonyl-CoA + FADH2 (R04095, EC 1.3.8.4, 1.3.8.7). Catalysed by acyl-CoA dehydrogenase: ACADM, 100229817; isovaleryl-CoA dehydrogenase: IVD (100221014).
(6) 3-Methylcrotonyl-CoA <=> 3-Methylglutaconyl-CoA. ATP + 3-Methylcrotonyl-CoA + HCO3- <=> ADP + Orthophosphate + 3-Methylglutaconyl-CoA (R04138, EC 6.4.1.4). Catalysed by 3-methylcrotonyl-CoA carboxylase alpha subunit: MCCC1 (100221068); 3-methylcrotonyl-CoA carboxylase beta subunit: MCCC2 (100224632), 115496174.
(7) 3-Methylglutaconyl-CoA <=> (S)-3-Hydroxy-3-methylglutaryl-CoA. (S)-3-Hydroxy-3-methylglutaryl-CoA <=> 3-Methylglutaconyl-CoA + H2O (R02085, EC 4.2.1.18). Catalysed by methylglutaconyl-CoA hydratase: AUH (100231431).
(8) (S)-3-Hydroxy-3-methylglutaryl-CoA <=> Acetoacetate. (S)-3-Hydroxy-3-methylglutaryl-CoA <=> Acetyl-CoA + Acetoacetate (R01360, EC 4.1.3.4). Catalysed by hydroxymethylglutaryl-CoA lyase: HMGCL (100217934), HMGCLL1 (100220225).

Reaction sequence 89 (genes listed for only part of it)
(1) D-Ribulose 1,5-bisphosphate <=> 2-Phosphoglycolate + 3-Phospho-D-glycerate. Reaction R03140. No gene is listed for this step.
(2) 2-Phosphoglycolate <=> Glycolate. 2-Phosphoglycolate + H2O <=> Glycolate + Orthophosphate (R01334, EC 3.1.3.18). Catalysed by phosphoglycolate phosphatase: PGP (100227621).
(3) Glycolate + Oxygen <=> Glyoxylate + Hydrogen peroxide (R00475, EC 1.1.3.15). Catalysed by (S)-2-hydroxy-acid oxidase: HAO2 (100227871), HAO1 (100231609).
(4) Hydrogen peroxide => Oxygen. 2 Hydrogen peroxide <=> Oxygen + 2 H2O (R00009, EC 1.11.1.6). Catalysed by catalase: CAT (100223841).
(5) From the product of step 3: Glyoxylate + L-Glutamate <=> 2-Oxoglutarate + Glycine. Glycine + 2-Oxoglutarate <=> Glyoxylate + L-Glutamate (R00372, EC 2.6.1.44). Catalysed by alanine-glyoxylate transaminase / (R)-3-amino-2-methylpropionate-pyruvate transaminase: AGXT2 (100230972); alanine-glyoxylate transaminase / serine-glyoxylate transaminase / serine-pyruvate transaminase: AGXT (100232024).
* Alternative to step 5: Glyoxylate <=> Glycine. L-Alanine + Glyoxylate <=> Pyruvate + Glycine (R00369, EC 2.6.1.44). Catalysed by alanine-glyoxylate transaminase / (R)-3-amino-2-methylpropionate-pyruvate transaminase: AGXT2; alanine-glyoxylate transaminase / serine-glyoxylate transaminase / serine-pyruvate transaminase: AGXT.
(6) Glycine <=> L-Serine. Reaction R00945 (SHMT1, SHMT2), as in step 1 of reaction sequence 36.
(7) L-Serine + Glyoxylate <=> Hydroxypyruvate + Glycine (R00588, EC 2.6.1.45). Catalysed by alanine-glyoxylate transaminase / serine-glyoxylate transaminase / serine-pyruvate transaminase: AGXT.
(8) Hydroxypyruvate <=> D-Glycerate. D-Glycerate + NAD+ <=> Hydroxypyruvate + NADH + H+ (R01388, EC 1.1.1.81). Catalysed by glyoxylate/hydroxypyruvate reductase: GRHPR (100229871). Alternatively: D-Glycerate + NADP+ <=> Hydroxypyruvate + NADPH + H+ (R01392, EC 1.1.1.79, 1.1.1.81). Catalysed by glyoxylate/hydroxypyruvate reductase: GRHPR.
(9) D-Glycerate <=> 3-Phospho-D-glycerate. Reaction R01514. No gene is listed for this step.
(10) From the product of step 7: Glycine <=> Ammonia. Reaction R01221 (GLDC, DLD, AMT, GCSH), as in step 4 of reaction sequence 50.

Reaction sequence 90 (genes listed for only part of it)
(1) GTP <=> Formamidopyrimidine nucleoside triphosphate. Reaction R00428 (GCH1), as in step 1 of reaction sequence 29.
(2) Formamidopyrimidine nucleoside triphosphate <=> 2,5-Diaminopyrimidine nucleoside triphosphate. Reaction R05046 (GCH1), as in step 2 of reaction sequence 29.
(3) 2,5-Diaminopyrimidine nucleoside triphosphate <=> 2,5-Diamino-6-(5'-triphosphoryl-3',4'-trihydroxy-2'-oxopentyl)-amino-4-oxopyrimidine. Reaction R05048 (GCH1), as in step 3 of reaction sequence 29.
(4) 2,5-Diamino-6-(5'-triphosphoryl-3',4'-trihydroxy-2'-oxopentyl)-amino-4-oxopyrimidine <=> 7,8-Dihydroneopterin 3'-triphosphate. Reaction R04639 (GCH1), as in step 4 of reaction sequence 29.
(5) 7,8-Dihydroneopterin 3'-triphosphate <=> Dihydroneopterin phosphate. Reaction R04638. No gene is listed for this step.
(6) Dihydroneopterin phosphate <=> 7,8-Dihydroneopterin. Reaction R04621. No gene is listed for this step.
* Alternative to steps 5-6: 7,8-Dihydroneopterin 3'-triphosphate <=> 7,8-Dihydroneopterin. 7,8-Dihydroneopterin 3'-triphosphate + 3 H2O <=> 7,8-Dihydroneopterin + 3 Orthophosphate (R04620, EC 3.1.3.1). Catalysed by alkaline phosphatase: 100219277, 100228856, 100231768, ALPL (100232729).
(7) 7,8-Dihydroneopterin <=> 6-(Hydroxymethyl)-7,8-dihydropterin. Reaction R03504. No gene is listed for this step.
(8) 6-(Hydroxymethyl)-7,8-dihydropterin <=> 6-Hydroxymethyl-7,8-dihydropterin diphosphate. Reaction R03503. No gene is listed for this step.
(9) From the product of step 7: 6-(Hydroxymethyl)-7,8-dihydropterin <=> Dihydropteroate. Reaction R03066. No gene is listed for this step.
(10) From the product of step 8: 6-Hydroxymethyl-7,8-dihydropterin diphosphate <=> Dihydropteroate. Reaction R03067. No gene is listed for this step.
(11) Dihydropteroate <=> Dihydrofolate. ATP + Dihydropteroate + L-Glutamate <=> ADP + Orthophosphate + Dihydrofolate (R02237, EC 6.3.2.17). Catalysed by folylpolyglutamate synthase: FPGS (100223385).
(12) Dihydrofolate <=> Tetrahydrofolate. Tetrahydrofolate + NAD+ <=> Dihydrofolate + NADH + H+ (R00936, EC 1.5.1.3). Catalysed by dihydrofolate reductase: DHFR (100229812). Alternatively: Tetrahydrofolate + NADP+ <=> Dihydrofolate + NADPH + H+ (R00939, EC 1.5.1.3). Catalysed by dihydrofolate reductase: DHFR.

Reaction sequence 91 (genes listed for only part of it)
(1) L-Methionine <=> S-Adenosyl-L-methionine. Reaction R00177 (MAT2A, MAT1A, MAT2B), as in step 1 of reaction sequence 45.
(2) S-Adenosyl-L-methionine <=> S-Adenosylmethioninamine. S-Adenosyl-L-methionine + H+ <=> S-Adenosylmethioninamine + CO2 (R00178, EC 4.1.1.50). Catalysed by S-adenosylmethionine decarboxylase: AMD1 (100222449).
(3) S-Adenosylmethioninamine <=> 5'-Methylthioadenosine. S-Adenosylmethioninamine + Putrescine <=> 5'-Methylthioadenosine + Spermidine (R01920, EC 2.5.1.16). Catalysed by spermidine synthase: SRM (100225454).
(4) 5'-Methylthioadenosine <=> 5-Methylthio-D-ribose. Reaction R01401. No gene is listed for this step.
(5) 5-Methylthio-D-ribose <=> S-Methyl-5-thio-D-ribose 1-phosphate. Reaction R04143. No gene is listed for this step.
* Alternative to steps 4-5: 5'-Methylthioadenosine <=> S-Methyl-5-thio-D-ribose 1-phosphate. 5'-Methylthioadenosine + Orthophosphate <=> Adenine + S-Methyl-5-thio-D-ribose 1-phosphate (R01402, EC 2.4.2.28). Catalysed by 5'-methylthioadenosine phosphorylase: MTAP (100228406); purine-nucleoside/S-methyl-5'-thioadenosine phosphorylase / adenosine deaminase: LACC1.
(6) S-Methyl-5-thio-D-ribose 1-phosphate <=> S-Methyl-5-thio-D-ribulose 1-phosphate. Reaction R04420. No gene is listed for this step.
(7) S-Methyl-5-thio-D-ribulose 1-phosphate <=> 2,3-Diketo-5-methylthiopentyl-1-phosphate. S-Methyl-5-thio-D-ribulose 1-phosphate <=> 2,3-Diketo-5-methylthiopentyl-1-phosphate + H2O (R07392, EC 4.2.1.109). Catalysed by methylthioribulose-1-phosphate dehydratase: APIP (100230519).
(8) 2,3-Diketo-5-methylthiopentyl-1-phosphate <=> 2-Hydroxy-3-keto-5-methylthiopentenyl-1-phosphate. Reaction R07393. No gene is listed for this step.
(9) 2-Hydroxy-3-keto-5-methylthiopentenyl-1-phosphate <=> 1,2-Dihydroxy-5-(methylthio)pent-1-en-3-one. Reaction R07394. No gene is listed for this step.
* Alternative to steps 8-9: 2,3-Diketo-5-methylthiopentyl-1-phosphate <=> 1,2-Dihydroxy-5-(methylthio)pent-1-en-3-one. 2,3-Diketo-5-methylthiopentyl-1-phosphate + H2O <=> 1,2-Dihydroxy-5-(methylthio)pent-1-en-3-one + Orthophosphate (R07395, EC 3.1.3.77). Catalysed by enolase-phosphatase E1: ENOPH1 (100221564).
(10) 1,2-Dihydroxy-5-(methylthio)pent-1-en-3-one <=> 4-Methylthio-2-oxobutanoic acid. 1,2-Dihydroxy-5-(methylthio)pent-1-en-3-one + Oxygen <=> 4-Methylthio-2-oxobutanoic acid + Formate (R07364, EC 1.13.11.54). Catalysed by 1,2-dihydroxy-3-keto-5-methylthiopentene dioxygenase: ADI1 (100229689).
(11) 4-Methylthio-2-oxobutanoic acid <=> L-Methionine. 4-Methylthio-2-oxobutanoic acid + L-Glutamate <=> L-Methionine + 2-Oxoglutarate (R07396, EC 2.6.1.5). Catalysed by tyrosine aminotransferase: TAT.

Reaction sequence 92
(1) L-Glutamine <=> Carbamoyl phosphate. 2 ATP + L-Glutamine + HCO3- + H2O <=> 2 ADP + Orthophosphate + L-Glutamate + Carbamoyl phosphate (R00575, EC 6.3.5.5). Catalysed by carbamoyl-phosphate synthase / aspartate carbamoyltransferase / dihydroorotase: CAD (100221353).
(2) Carbamoyl phosphate <=> N-Carbamoyl-L-aspartate. Carbamoyl phosphate + L-Aspartate <=> Orthophosphate + N-Carbamoyl-L-aspartate (R01397, EC 2.1.3.2). Catalysed by carbamoyl-phosphate synthase / aspartate carbamoyltransferase / dihydroorotase: CAD.
(3) N-Carbamoyl-L-aspartate <=> (S)-Dihydroorotate. (S)-Dihydroorotate + H2O <=> N-Carbamoyl-L-aspartate (R01993, EC 3.5.2.3). Catalysed by carbamoyl-phosphate synthase / aspartate carbamoyltransferase / dihydroorotase: CAD.
(4) (S)-Dihydroorotate <=> Orotate. (S)-Dihydroorotate + Quinone <=> Orotate + Hydroquinone (R01868, EC 1.3.5.2). Catalysed by dihydroorotate dehydrogenase: DHODH (100218929).
(5) Orotate + 5-Phospho-alpha-D-ribose 1-diphosphate <=> Orotidine 5'-phosphate. Orotidine 5'-phosphate + Diphosphate <=> Orotate + 5-Phospho-alpha-D-ribose 1-diphosphate (R01870, EC 2.4.2.10). Catalysed by uridine monophosphate synthetase: UMPS (100229392).
(6) Orotidine 5'-phosphate <=> UMP. Orotidine 5'-phosphate <=> UMP + CO2 (R00965, EC 4.1.1.23). Catalysed by uridine monophosphate synthetase: UMPS.

Reaction sequence 93 (genes listed for only part of it)
(1) Propanoyl-CoA <=> Propenoyl-CoA. Electron-transferring flavoprotein + Propanoyl-CoA <=> Reduced electron-transferring flavoprotein + Propenoyl-CoA (R04432, EC 1.3.8.1). Catalysed by butyryl-CoA dehydrogenase: ACADS. Alternatively: Propanoyl-CoA + Oxygen <=> Propenoyl-CoA + Hydrogen peroxide (R12356, EC 1.3.3.6). Catalysed by acyl-CoA oxidase: ACOX3, ACOX1.
(2) Propenoyl-CoA <=> 3-Hydroxypropionyl-CoA. 3-Hydroxypropionyl-CoA <=> Propenoyl-CoA + H2O (R03045, EC 4.2.1.17). Catalysed by enoyl-CoA hydratase: ECHS1; enoyl-CoA hydratase / 3-hydroxyacyl-CoA dehydrogenase / 3,2-trans-enoyl-CoA isomerase: EHHADH.
(3) 3-Hydroxypropionyl-CoA <=> 3-Hydroxypropanoate. 3-Hydroxypropanoate + CoA <=> 3-Hydroxypropionyl-CoA + H2O (R03158, EC 3.1.2.4). Catalysed by 3-hydroxyisobutyryl-CoA hydrolase: HIBCH (100227137).
(4) 3-Hydroxypropanoate <=> 3-Oxopropanoate. Reaction R01608. No gene is listed for this step.
(5) 3-Oxopropanoate <=> Acetyl-CoA. 3-Oxopropanoate + CoA + NAD+ <=> Acetyl-CoA + CO2 + NADH + H+ (R00705, EC 1.2.1.18, 1.2.1.27). Catalysed by malonate-semialdehyde dehydrogenase (acetylating) / methylmalonate-semialdehyde dehydrogenase: ALDH6A1 (100226750). Alternatively: 3-Oxopropanoate + CoA + NADP+ <=> Acetyl-CoA + CO2 + NADPH + H+ (R00706, EC 1.2.1.18). Catalysed by malonate-semialdehyde dehydrogenase (acetylating) / methylmalonate-semialdehyde dehydrogenase: ALDH6A1.

Reaction sequence 94 (genes listed for only part of it)
(1) [Protein]-L-serine + UDP-N-acetyl-D-galactosamine <=> Tn antigen. UDP-N-acetyl-D-galactosamine + [Protein]-L-serine <=> UDP + Tn antigen (R05907, EC 2.4.1.41). Catalysed by polypeptide N-acetylgalactosaminyltransferase: GALNT10 (100218474), GALNT9 (100219937), GALNT15 (100220675), GALNT2 (100221225), GALNT12 (100222501), GALNT7 (100223249), GALNT18 (100225482), GALNT16 (100225764), GALNTL6 (100226111), GALNT3 (100227566), GALNT13 (100228620), GALNT5 (100228681), GALNT1 (100229109), GALNT14 (100229575), GALNT11 (100231024), GALNT4 (105758563), GALNT6 (115491509), GALNT17 (116809140).
(2) Tn antigen <=> Thomsen-Friedenreich antigen. UDP-D-galactose + Tn antigen <=> UDP + Thomsen-Friedenreich antigen (R05908, EC 2.4.1.122). Catalysed by glycoprotein-N-acetylgalactosamine 3-beta-galactosyltransferase: C1GALT1 (100221974); C1GALT1-specific chaperone 1: C1GALT1C1 (100226069).
(3) Thomsen-Friedenreich antigen <=> (Gal)1 (GalNAc)1 (GlcNAc)1 (Ser/Thr)1. UDP-N-acetyl-D-glucosamine + Thomsen-Friedenreich antigen <=> UDP + G00025 (R05912, EC 2.4.1.102). Catalysed by beta-1,3-galactosyl-O-glycosyl-glycoprotein beta-1,6-N-acetylglucosaminyltransferase: GCNT1 (100221628); N-acetylglucosaminyltransferase 3, mucin type: GCNT3 (100219696); beta-1,6-N-acetylglucosaminyltransferase 4: GCNT4 (100226113).
(4) From the product of step 1: Tn antigen <=> (GalNAc)1 (GlcNAc)1 (Ser/Thr)1. Reaction R05909. No gene is listed for this step.
(5) (GalNAc)1 (GlcNAc)1 (Ser/Thr)1 <=> (GalNAc)1 (GlcNAc)2 (Ser/Thr)1. UDP-N-acetyl-D-glucosamine + G00028 <=> UDP + G00029 (R05915, EC 2.4.1.148). Catalysed by N-acetylglucosaminyltransferase 3, mucin type: GCNT3.
(6) From the product of step 1: Tn antigen <=> (GalNAc)1 (GlcNAc)1 (Ser/Thr)1. UDP-N-acetyl-D-glucosamine + Tn antigen <=> UDP + G00031 (R05910, EC 2.4.1.102). Catalysed by beta-1,3-galactosyl-O-glycosyl-glycoprotein beta-1,6-N-acetylglucosaminyltransferase: GCNT1.

Reaction sequence 95 (genes listed for only part of it)
(1) L-Aspartate <=> Iminoaspartate. L-Aspartate + NAD+ <=> Iminoaspartate + NADH + H+ (R07410, EC 1.4.1.21). Catalysed by aspartate dehydrogenase: ASPDH (115491539). Alternatively: L-Aspartate + NADP+ <=> Iminoaspartate + NADPH + H+ (R07407, EC 1.4.1.21). Catalysed by aspartate dehydrogenase: ASPDH.
(2) Iminoaspartate <=> Quinolinate. Reaction R04292. No gene is listed for this step.
(3) Quinolinate <=> Nicotinate D-ribonucleotide. Reaction R03348 (QPRT), as in step 7 of reaction sequence 19.
(4) Nicotinate D-ribonucleotide <=> Deamino-NAD+. Reaction R03005 (NMNAT2, NMNAT3, NMNAT1), as in step 8 of reaction sequence 19.
(5) Deamino-NAD+ <=> NAD+. Reaction R00257 (NADSYN1), as in step 9 of reaction sequence 19.

Reaction sequence 96 (genes listed for only part of it)
(1) Pregnenolone <=> 17alpha-Hydroxypregnenolone. Reaction R03783 (CYP17A1), as in step 1 of reaction sequence 25.
(2) 17alpha-Hydroxypregnenolone <=> 17alpha-Hydroxyprogesterone. 17alpha-Hydroxypregnenolone + NAD+ <=> 17alpha-Hydroxyprogesterone + NADH + H+ (R03327, EC 1.1.1.145, 5.3.3.1). Catalysed by 3beta-hydroxy-Delta5-steroid dehydrogenase / steroid Delta-isomerase: HSD3B1.
(3) 17alpha-Hydroxyprogesterone <=> 5alpha-Pregnan-17alpha-ol-3,20-dione. 5alpha-Pregnan-17alpha-ol-3,20-dione + NADP+ <=> 17alpha-Hydroxyprogesterone + NADPH + H+ (R13215, EC 1.3.1.22). Catalysed by 3-oxo-5-alpha-steroid 4-dehydrogenase 1: SRD5A1.
(4) 5alpha-Pregnan-17alpha-ol-3,20-dione <=> 5alpha-Pregnane-3alpha,17alpha-diol-20-one. Reaction R13216 or R13217. No gene is listed for this step.
(5) 5alpha-Pregnane-3alpha,17alpha-diol-20-one <=> Androsterone. 5alpha-Pregnane-3alpha,17alpha-diol-20-one + [Reduced NADPH---hemoprotein reductase] + Oxygen <=> Androsterone + Acetate + [Oxidized NADPH---hemoprotein reductase] + H2O (R13218, EC 1.14.14.32). Catalysed by steroid 17alpha-monooxygenase / 17alpha-hydroxyprogesterone deacetylase: CYP17A1.
(6) Androsterone <=> Androstan-3alpha,17beta-diol. Androsterone + NADPH + H+ <=> Androstan-3alpha,17beta-diol + NADP+ (R13219, EC 1.1.1.64). Catalysed by testosterone 17beta-dehydrogenase (NADP+): HSD17B3.
(7) Androstan-3alpha,17beta-diol <=> Dihydrotestosterone. Reaction R04330 or R08963. No gene is listed for this step.

Name of this pathway: Metabolic pathways - Taeniopygia guttata (zebra finch)
KEGG pathway tgu01100
